Nicotinate and nicotinamide metabolism in Listeria monocytogenes serotype 1/2a str. 88-0478
Subsystem of 1196176.3 (emmamglass/PATHGENN), a genome-scale metabolic model of Listeria monocytogenes serotype 1/2a str. 88-0478. It holds 17 reactions and 23 genes.
The model file names no subsystems; reactions are grouped by the subsystem or pathway that their identifiers have in BiGG, VMH, KEGG or MetaCyc, so a group may be only a fragment of its pathway.
The model names genes by KEGG entries, such as acra:BSY15_422. These are probably homologs, not this organism's own genes.

- H2O + NAD -> Nicotinamide ribonucleotide + AMP + 2 H+ in the cytosol. NAD diphosphatase (EC 3.6.1.22, 3.6.1.9), encoded by acra:BSY15_422.
- H2O + Nicotinamide ribonucleotide <-> N-Ribosylnicotinamide + Phosphate in the cytosol. Nicotinamide ribonucleotide phosphohydrolase (EC 3.1.3.5), encoded by pbut:DTO10_09525 or pdh:B9T62_01610 or lmr:LMR479A_0138 or bih:BIP78_1623.
- ATP + N-Ribosylnicotinamide <-> ADP + H+ + Nicotinamide ribonucleotide in the cytosol. ATP:N-ribosylnicotinamide 5'-phosphotransferase (EC 2.7.1.22), encoded by smf:Smon_0517.
- ATP + Nicotinamide ribonucleotide <-> NAD + PPi in the cytosol. Atp:Nicotinamide-Nucleotide Adenylyltransferase, Nucleus (EC 2.7.7.1, 2.7.7.18), encoded by smf:Smon_0517 or mul:MUL_3692 or lmn:LM5578_1630 or lbw:C3V36_10360.
- H2O + Nicotinamide ribonucleotide <-> NH3 + Nicotinate ribonucleotide in the cytosol. Nicotinamide-D-ribonucleotide amidohydrolase (EC 3.5.1.42), encoded by lmn:LM5578_1538.
- Deamido-NAD + H2O <-> Nicotinate ribonucleotide + AMP + 2 H+ in the cytosol. Deamino-NAD+ nucleotidohydrolase (EC 3.6.1.22, 3.6.1.9), encoded by acra:BSY15_422.
- H2O + Nicotinate ribonucleotide -> Nicotinate D-ribonucleoside + Phosphate in the cytosol. Nicotinate D-ribonucleotide phosphohydrolase (EC 3.1.3.5), encoded by pbut:DTO10_09525 or pdh:B9T62_01610 or lmr:LMR479A_0138 or bih:BIP78_1623.
- Nicotinate D-ribonucleoside + Phosphate <-> H+ + Niacin + Ribose 1-phosphate in the cytosol. Nicotinate D-ribonucleoside:orthophosphate ribosyltransferase (EC 2.4.2.1), encoded by lmo:lmo1953 or lmo:lmo1856.
- PPi + Nicotinate ribonucleotide <-> Niacin + PRPP in the cytosol. Nicotinate Phosphoribosyltransferase (EC 2.4.2.11), encoded by lmo:lmo1092 or aaxa:NCTC10138_01451.
- Nicotinamide + H2O <-> NH3 + Niacin in the cytosol. Nicotinamidase (EC 3.5.1.19, 3.5.1.4), encoded by lmo:lmo2571.
- Phosphate + N-Ribosylnicotinamide <-> H+ + Nicotinamide + Ribose 1-phosphate in the cytosol. N-Ribosylnicotinamide:orthophosphate ribosyltransferase (EC 2.4.2.1), encoded by lmo:lmo1953 or lmo:lmo1856.
- ATP + Nicotinate ribonucleotide -> PPi + Deamido-NAD in the cytosol. Atp:Nicotinamide-Nucleotide Adenylyltransferase, Nucleus (EC 2.7.7.1, 2.7.7.18), encoded by smf:Smon_0517 or mul:MUL_3692 or lmn:LM5578_1630 or lbw:C3V36_10360.
- ATP + NH3 + Deamido-NAD -> NAD + PPi + AMP + 2 H+ in the cytosol. Nad(+) Synthetase (EC 6.3.1.5, 6.3.5.1), encoded by lmn:LM5578_1176 or ble:BleG1_2142.
- O2 + L-Aspartate -> H2O2 + Iminoaspartate in the cytosol. L-Aspartate Oxidase (EC 1.4.3.16), encoded by lmn:LM5578_2225.
- Glycerone-phosphate + Iminoaspartate -> Quinolinate + 2 H2O + Phosphate + H+ in the cytosol. Quinolinate Synthase (EC 2.5.1.72), encoded by lmn:LM5578_2227 or saga:M5M_19155.
- ATP + NAD <-> NADP + ADP + H+ in the cytosol. Rxnbwi-19.X (EC 2.7.1.23), encoded by lmo:lmo0968 or lmo:lmo1586.
- 2,5-Dihydroxypyridine + O2 -> N-Formyl maleamic acid + H+ in the cytosol. 2,5-Dihydroxypyridine:Oxygen 5,6-Oxidoreductase (EC 1.13.11.9), encoded by has:Halsa_0295.

Genes: acra:BSY15_422, lmn:LM5578_2227, saga:M5M_19155, pbut:DTO10_09525, pdh:B9T62_01610, lmr:LMR479A_0138, bih:BIP78_1623, smf:Smon_0517, mul:MUL_3692, lmn:LM5578_1630, lbw:C3V36_10360, lmo:lmo1092, aaxa:NCTC10138_01451, lmo:lmo2571, lmo:lmo1953, lmo:lmo1856, lmn:LM5578_2225, lmn:LM5578_1538, lmo:lmo0968, lmo:lmo1586, lmn:LM5578_1176, ble:BleG1_2142, has:Halsa_0295